Cardiolipin Biosynthesis CL(16:0/22:5(7Z,10Z,13Z,16Z,19Z)/18:1(9Z)/18:1(11Z)) (SMP0027415, PW028292)

Organism: Homo sapiens
Category: Metabolic

Description:
Cardiolipin (CL) is an important component of the inner mitochondrial membrane where it constitutes about 20% of the total lipid composition. It is essential for the optimal function of numerous enzymes that are involved in mitochondrial energy metabolism. (Wikipedia) Cardiolipin biosynthesis occurs mainly in the mitochondria, but there also exists an alternative synthesis route for CDP-diacylglycerol that takes place in the endoplasmic reticulum. This second route may supplement this pathway. All membrane-localized enzymes are coloured dark green in the image. First, dihydroxyacetone phosphate (or glycerone phosphate) from glycolysis is used by the cytosolic enzyme glycerol-3-phosphate dehydrogenase [NAD(+)] to synthesize sn-glycerol 3-phosphate. Second, the mitochondrial outer membrane enzyme glycerol-3-phosphate acyltransferase esterifies an acyl-group to the sn-1 position of sn-glycerol 3-phosphate to form 1-acyl-sn-glycerol 3-phosphate (lysophosphatidic acid or LPA). Third, the enzyme 1-acyl-sn-glycerol-3-phosphate acyltransferase converts LPA into phosphatidic acid (PA or 1,2-diacyl-sn-glycerol 3-phosphate) by esterifying an acyl-group to the sn-2 position of the glycerol backbone. PA is then transferred to the inner mitochondrial membrane to continue cardiolipin synthesis. Fourth, magnesium-dependent phosphatidate cytidylyltransferase catalyzes the conversion of PA into CDP-diacylglycerol. Fifth, CDP-diacylglycerol--glycerol-3-phosphate 3-phosphatidyltransferase synthesizes phosphatidylglycerophosphate (PGP). Sixth, phosphatidylglycerophosphatase and protein-tyrosine phosphatase dephosphorylates PGP to form phosphatidylglycerol (PG). Last, cardiolipin synthase catalyzes the synthesis of cardiolipin by transferring a phosphatidyl group from a second CDP-diacylglycerol to PG. It requires a divalent metal cation cofactor.

Proteins:
Phosphatidate cytidylyltransferase 2 (CDS2, O95674); Cardiolipin synthase (CRLS1, Q9UJA2); CDP-diacylglycerol--glycerol-3-phosphate 3-phosphatidyltransferase, mitochondrial (PGS1, Q32NB8); Glycerol-3-phosphate acyltransferase 1, mitochondrial (GPAM, Q9HCL2); Glycerol-3-phosphate dehydrogenase [NAD(+)], cytoplasmic (GPD1, P21695); Phosphatidylglycerophosphatase and protein-tyrosine phosphatase 1 (PTPMT1, Q8WUK0); 1-acyl-sn-glycerol-3-phosphate acyltransferase epsilon (AGPAT5, Q9NUQ2)

Metabolites:
CDP-DG(16:0/22:5(7Z,10Z,13Z,16Z,19Z)); CDP-DG(18:1(9Z)/18:1(11Z)); CL(16:0/22:5(7Z,10Z,13Z,16Z,19Z)/18:1(9Z)/18:1(11Z)); Clupanodonoyl-CoA; Coenzyme A; Cytidine monophosphate; Cytidine triphosphate; Dihydroxyacetone phosphate; Glycerol 3-phosphate; Hydrogen Ion; LPA(16:0/0:0); NAD; NADH; PA(16:0/22:5(7Z,10Z,13Z,16Z,19Z)); PG(16:0/22:5(7Z,10Z,13Z,16Z,19Z)); PGP(16:0/22:5(7Z,10Z,13Z,16Z,19Z)); Palmityl-CoA; Phosphate; Pyrophosphate; Water

Reactions and transport:
1. NADH + Dihydroxyacetone phosphate + Hydrogen Ion => NAD + Glycerol 3-phosphate; catalyst: Glycerol-3-phosphate dehydrogenase [NAD(+)], cytoplasmic (GPD1)
2. Palmityl-CoA + Glycerol 3-phosphate => Coenzyme A + LPA(16:0/0:0); catalyst: Glycerol-3-phosphate acyltransferase 1, mitochondrial (GPAM)
3. Clupanodonoyl-CoA + LPA(16:0/0:0) => Coenzyme A + PA(16:0/22:5(7Z,10Z,13Z,16Z,19Z)); catalyst: 1-acyl-sn-glycerol-3-phosphate acyltransferase epsilon (AGPAT5)
4. PA(16:0/22:5(7Z,10Z,13Z,16Z,19Z)) + Cytidine triphosphate => CDP-DG(16:0/22:5(7Z,10Z,13Z,16Z,19Z)) + Pyrophosphate; catalyst: Phosphatidate cytidylyltransferase 2 (CDS2); EC 2.7.7.41
5. CDP-DG(16:0/22:5(7Z,10Z,13Z,16Z,19Z)) + Glycerol 3-phosphate => Cytidine monophosphate + PGP(16:0/22:5(7Z,10Z,13Z,16Z,19Z)); catalyst: CDP-diacylglycerol--glycerol-3-phosphate 3-phosphatidyltransferase, mitochondrial (PGS1); EC 2.7.8.5
6. Water + PGP(16:0/22:5(7Z,10Z,13Z,16Z,19Z)) => PG(16:0/22:5(7Z,10Z,13Z,16Z,19Z)) + Phosphate; catalyst: Phosphatidylglycerophosphatase and protein-tyrosine phosphatase 1 (PTPMT1)
7. CDP-DG(18:1(9Z)/18:1(11Z)) + PG(16:0/22:5(7Z,10Z,13Z,16Z,19Z)) => Cytidine monophosphate + CL(16:0/22:5(7Z,10Z,13Z,16Z,19Z)/18:1(9Z)/18:1(11Z)); catalyst: Cardiolipin synthase (CRLS1)

Linked pathways:
Glycolysis via Dihydroxyacetone phosphate

References:
PMID 16678169, PMID 21173190, PMID 22409430, PMID 18238778, PMID 16460752, PMID 24549054, PMID 7772607, PMID 14702039, PMID 17974005